Stanieria-Cyanosphaera (paromita98/RECONSTRUCTION-OF-GENOME-SCALE-METABOLIC-MODEL): guaiacol biosynthesis
Organism: Stanieria cyanosphaera
9 reactions.

1. S-Adenosyl-L-methionine:catechol O-methyltransferase, EC 2.1.1.6
   S-Adenosyl-L-methionine + Catechol ⇌ H+ + S-Adenosyl-homocysteine + Guaiacol  (cytosol)
   KEGG R00827, R07330; MetaNetX MNXR106709

2. S-Adenosyl-L-methionine:catechol O-methyltransferase, EC 2.1.1.6
   S-Adenosyl-L-methionine + Arterenol ⇌ H+ + S-Adenosyl-homocysteine + L-Normetanephrine  (cytosol)
   KEGG R02534; MetaNetX MNXR104267

3. S-Adenosyl-L-methionine:catechol O-methyltransferase, EC 2.1.1.6
   S-Adenosyl-L-methionine + L-Adrenaline ⇌ H+ + S-Adenosyl-homocysteine + L-Metanephrine  (cytosol)
   KEGG R02920; MetaNetX MNXR107826

4. S-Adenosyl-L-methionine:catechol O-methyltransferase, EC 2.1.1.6
   S-Adenosyl-L-methionine + Homoprotocatechuate ⇌ H+ + S-Adenosyl-homocysteine + Homovanillate  (cytosol)
   KEGG R03304; MetaNetX MNXR108084

5. S-Adenosyl-L-methionine:catechol O-methyltransferase, EC 2.1.1.6
   S-Adenosyl-L-methionine + Dopamine ⇌ H+ + S-Adenosyl-homocysteine + 3-Methoxytyramine  (cytosol)
   KEGG R04301; MetaNetX MNXR97752

6. S-adenosyl-L-methionine:2-Hydroxyestrone O-methyltransferase, EC 2.1.1.6
   S-Adenosyl-L-methionine + 2-Hydroxyestrone ⇌ H+ + S-Adenosyl-homocysteine + 2-Methoxyestrone  (cytosol)
   KEGG R04762; MetaNetX MNXR103527

7. rxn03260, EC 2.1.1.6
   S-Adenosyl-L-methionine + 2-OH-Estradiol ⇌ H+ + S-Adenosyl-homocysteine + 2-Methoxyestradiol-17beta  (cytosol)
   KEGG R04764; MetaNetX MNXR103664

8. S-Adenosyl-L-methionine:catechol O-methyltransferase, EC 2.1.1.6
   S-Adenosyl-L-methionine + 3,4-Dihydroxyphenylethyleneglycol ⇌ H+ + S-Adenosyl-homocysteine + 3-Methoxy-4-hydroxyphenylethyleneglycol  (cytosol)
   KEGG R04881; MetaNetX MNXR109187

9. S-Adenosyl-L-methionine:catechol O-methyltransferase, EC 2.1.1.6
   S-Adenosyl-L-methionine + Dihydroxymandelic acid ⇌ H+ + S-Adenosyl-homocysteine + Vanillylmandelic acid  (cytosol)
   KEGG R04887; MetaNetX MNXR109193